A KEGG organism pathway
Organism: Mycobacterium liflandii (Prokaryotes > Bacteria > Actinomycetota > Mycobacterium)
Genes are placed on KEGG's reference pathway by orthology. The organism may not use every step.

## Reaction sequence 1
1) Acetyl-[acyl-carrier protein] + Malonyl-[acyl-carrier protein] => Acetoacetyl-[acp]. Acetyl-[acyl-carrier protein] + Malonyl-[acyl-carrier protein] <=> Acetoacetyl-[acp] + CO2 + Acyl-carrier protein (R04355, EC 2.3.1.-). Catalysed by fatty acid synthase, bacteria type: fas (MULP_04134).
2) Acetoacetyl-[acp] => (3R)-3-Hydroxybutanoyl-[acyl-carrier protein]. (3R)-3-Hydroxybutanoyl-[acyl-carrier protein] + NADP+ <=> Acetoacetyl-[acp] + NADPH + H+ (R04533, EC 1.1.1.100, 2.3.1.-). Catalysed by 3-oxoacyl-[acyl-carrier protein] reductase: fabG4 (MULP_00504), MULP_01700, MULP_02370, MULP_04198, MULP_04984, MULP_05306, MULP_05580; fatty acid synthase, bacteria type: fas.
3) (3R)-3-Hydroxybutanoyl-[acyl-carrier protein] => But-2-enoyl-[acyl-carrier protein]. (3R)-3-Hydroxybutanoyl-[acyl-carrier protein] <=> But-2-enoyl-[acyl-carrier protein] + H2O (R04428, EC 2.3.1.-). Catalysed by fatty acid synthase, bacteria type: fas.
4) But-2-enoyl-[acyl-carrier protein] => Butyryl-[acp]. Butyryl-[acp] + NAD+ <=> But-2-enoyl-[acyl-carrier protein] + NADH + H+ (R04429, EC 2.3.1.-). Catalysed by fatty acid synthase, bacteria type: fas.
5) Butyryl-[acp] + Malonyl-[acyl-carrier protein] => 3-Oxohexanoyl-[acp]. Butyryl-[acp] + Malonyl-[acyl-carrier protein] <=> 3-Oxohexanoyl-[acp] + CO2 + Acyl-carrier protein (R04952, EC 2.3.1.-). Catalysed by fatty acid synthase, bacteria type: fas.
6) 3-Oxohexanoyl-[acp] => (3R)-3-Hydroxyhexanoyl-[acyl-carrier protein]. (3R)-3-Hydroxyhexanoyl-[acyl-carrier protein] + NADP+ <=> 3-Oxohexanoyl-[acp] + NADPH + H+ (R04953, EC 1.1.1.100, 2.3.1.-). Catalysed by 3-oxoacyl-[acyl-carrier protein] reductase: fabG4, MULP_01700, MULP_02370, MULP_04198, MULP_04984, MULP_05306, MULP_05580; fatty acid synthase, bacteria type: fas.
7) (3R)-3-Hydroxyhexanoyl-[acyl-carrier protein] => trans-Hex-2-enoyl-[acp]. (3R)-3-Hydroxyhexanoyl-[acyl-carrier protein] <=> trans-Hex-2-enoyl-[acp] + H2O (R04954, EC 2.3.1.-). Catalysed by fatty acid synthase, bacteria type: fas.
8) trans-Hex-2-enoyl-[acp] => Hexanoyl-[acp]. Hexanoyl-[acp] + NAD+ <=> trans-Hex-2-enoyl-[acp] + NADH + H+ (R04955, EC 2.3.1.-). Catalysed by fatty acid synthase, bacteria type: fas.
9) Hexanoyl-[acp] + Malonyl-[acyl-carrier protein] => 3-Oxooctanoyl-[acp]. Hexanoyl-[acp] + Malonyl-[acyl-carrier protein] <=> 3-Oxooctanoyl-[acp] + CO2 + Acyl-carrier protein (R04957, EC 2.3.1.-). Catalysed by fatty acid synthase, bacteria type: fas.
10) 3-Oxooctanoyl-[acp] => (3R)-3-Hydroxyoctanoyl-[acyl-carrier protein]. (3R)-3-Hydroxyoctanoyl-[acyl-carrier protein] + NADP+ <=> 3-Oxooctanoyl-[acp] + NADPH + H+ (R04536, EC 1.1.1.100, 2.3.1.-). Catalysed by 3-oxoacyl-[acyl-carrier protein] reductase: fabG4, MULP_01700, MULP_02370, MULP_04198, MULP_04984, MULP_05306, MULP_05580; fatty acid synthase, bacteria type: fas.
11) (3R)-3-Hydroxyoctanoyl-[acyl-carrier protein] => trans-Oct-2-enoyl-[acp]. (3R)-3-Hydroxyoctanoyl-[acyl-carrier protein] <=> trans-Oct-2-enoyl-[acp] + H2O (R04537, EC 2.3.1.-). Catalysed by fatty acid synthase, bacteria type: fas.
12) trans-Oct-2-enoyl-[acp] => Octanoyl-[acp]. Octanoyl-[acp] + NAD+ <=> trans-Oct-2-enoyl-[acp] + NADH + H+ (R04958, EC 2.3.1.-). Catalysed by fatty acid synthase, bacteria type: fas.
13) Octanoyl-[acp] + Malonyl-[acyl-carrier protein] => 3-Oxodecanoyl-[acp]. Octanoyl-[acp] + Malonyl-[acyl-carrier protein] <=> 3-Oxodecanoyl-[acp] + CO2 + Acyl-carrier protein (R04960, EC 2.3.1.-). Catalysed by fatty acid synthase, bacteria type: fas.
14) 3-Oxodecanoyl-[acp] => (3R)-3-Hydroxydecanoyl-[acyl-carrier protein]. (3R)-3-Hydroxydecanoyl-[acyl-carrier protein] + NADP+ <=> 3-Oxodecanoyl-[acp] + NADPH (R04534, EC 1.1.1.100, 2.3.1.-). Catalysed by 3-oxoacyl-[acyl-carrier protein] reductase: fabG4, MULP_01700, MULP_02370, MULP_04198, MULP_04984, MULP_05306, MULP_05580; fatty acid synthase, bacteria type: fas.
15) (3R)-3-Hydroxydecanoyl-[acyl-carrier protein] => trans-Dec-2-enoyl-[acp]. (3R)-3-Hydroxydecanoyl-[acyl-carrier protein] <=> trans-Dec-2-enoyl-[acp] + H2O (R04535, EC 2.3.1.-). Catalysed by fatty acid synthase, bacteria type: fas.
16) trans-Dec-2-enoyl-[acp] => Decanoyl-[acp]. Decanoyl-[acp] + NAD+ <=> trans-Dec-2-enoyl-[acp] + NADH + H+ (R04961, EC 2.3.1.-). Catalysed by fatty acid synthase, bacteria type: fas.
17) Decanoyl-[acp] + Malonyl-[acyl-carrier protein] => 3-Oxododecanoyl-[acp]. Decanoyl-[acp] + Malonyl-[acyl-carrier protein] <=> 3-Oxododecanoyl-[acp] + CO2 + Acyl-carrier protein (R04963, EC 2.3.1.-). Catalysed by fatty acid synthase, bacteria type: fas.
18) 3-Oxododecanoyl-[acp] => (3R)-3-Hydroxydodecanoyl-[acyl-carrier protein]. (3R)-3-Hydroxydodecanoyl-[acyl-carrier protein] + NADP+ <=> 3-Oxododecanoyl-[acp] + NADPH + H+ (R04964, EC 1.1.1.100, 2.3.1.-). Catalysed by 3-oxoacyl-[acyl-carrier protein] reductase: fabG4, MULP_01700, MULP_02370, MULP_04198, MULP_04984, MULP_05306, MULP_05580; fatty acid synthase, bacteria type: fas.
19) (3R)-3-Hydroxydodecanoyl-[acyl-carrier protein] => trans-Dodec-2-enoyl-[acp]. (3R)-3-Hydroxydodecanoyl-[acyl-carrier protein] <=> trans-Dodec-2-enoyl-[acp] + H2O (R04965, EC 2.3.1.-). Catalysed by fatty acid synthase, bacteria type: fas.
20) trans-Dodec-2-enoyl-[acp] => Dodecanoyl-[acyl-carrier protein]. Dodecanoyl-[acyl-carrier protein] + NAD+ <=> trans-Dodec-2-enoyl-[acp] + NADH + H+ (R04724, EC 2.3.1.-). Catalysed by fatty acid synthase, bacteria type: fas.
21) Dodecanoyl-[acyl-carrier protein] + Malonyl-[acyl-carrier protein] => 3-Oxotetradecanoyl-[acp]. Dodecanoyl-[acyl-carrier protein] + Malonyl-[acyl-carrier protein] <=> 3-Oxotetradecanoyl-[acp] + CO2 + Acyl-carrier protein (R04726, EC 2.3.1.-). Catalysed by fatty acid synthase, bacteria type: fas.
22) 3-Oxotetradecanoyl-[acp] => (3R)-3-Hydroxytetradecanoyl-[acyl-carrier protein]. (3R)-3-Hydroxytetradecanoyl-[acyl-carrier protein] + NADP+ <=> 3-Oxotetradecanoyl-[acp] + NADPH + H+ (R04566, EC 1.1.1.100, 2.3.1.-). Catalysed by 3-oxoacyl-[acyl-carrier protein] reductase: fabG4, MULP_01700, MULP_02370, MULP_04198, MULP_04984, MULP_05306, MULP_05580; fatty acid synthase, bacteria type: fas.
23) (3R)-3-Hydroxytetradecanoyl-[acyl-carrier protein] => trans-Tetradec-2-enoyl-[acp]. (3R)-3-Hydroxytetradecanoyl-[acyl-carrier protein] <=> trans-Tetradec-2-enoyl-[acp] + H2O (R04568, EC 2.3.1.-). Catalysed by fatty acid synthase, bacteria type: fas.
24) trans-Tetradec-2-enoyl-[acp] => Tetradecanoyl-[acp]. Tetradecanoyl-[acp] + NAD+ <=> trans-Tetradec-2-enoyl-[acp] + NADH + H+ (R04966, EC 2.3.1.-). Catalysed by fatty acid synthase, bacteria type: fas.
25) Tetradecanoyl-[acp] + Malonyl-[acyl-carrier protein] => 3-Oxohexadecanoyl-[acp]. Tetradecanoyl-[acp] + Malonyl-[acyl-carrier protein] <=> 3-Oxohexadecanoyl-[acp] + CO2 + Acyl-carrier protein (R04968, EC 2.3.1.-). Catalysed by fatty acid synthase, bacteria type: fas.
26) 3-Oxohexadecanoyl-[acp] => (3R)-3-Hydroxypalmitoyl-[acyl-carrier protein]. (3R)-3-Hydroxypalmitoyl-[acyl-carrier protein] + NADP+ <=> 3-Oxohexadecanoyl-[acp] + NADPH + H+ (R04543, EC 1.1.1.100, 2.3.1.-). Catalysed by 3-oxoacyl-[acyl-carrier protein] reductase: fabG4, MULP_01700, MULP_02370, MULP_04198, MULP_04984, MULP_05306, MULP_05580; fatty acid synthase, bacteria type: fas.
27) (3R)-3-Hydroxypalmitoyl-[acyl-carrier protein] => trans-Hexadec-2-enoyl-[acp]. (3R)-3-Hydroxypalmitoyl-[acyl-carrier protein] <=> trans-Hexadec-2-enoyl-[acp] + H2O (R04544, EC 2.3.1.-). Catalysed by fatty acid synthase, bacteria type: fas.
28) trans-Hexadec-2-enoyl-[acp] => Hexadecanoyl-[acp]. Hexadecanoyl-[acp] + NAD+ <=> trans-Hexadec-2-enoyl-[acp] + NADH + H+ (R04969, EC 2.3.1.-). Catalysed by fatty acid synthase, bacteria type: fas.

## Reaction sequence 2 (genes listed for only part of it)
1) Palmitoyl-CoA => trans-Hexadec-2-enoyl-CoA. Palmitoyl-CoA + FAD <=> trans-Hexadec-2-enoyl-CoA + FADH2 (R01279, EC 1.3.3.6, 1.3.8.7, 1.3.8.8). Catalysed by acyl-CoA oxidase: MULP_03874; acyl-CoA dehydrogenase: fadE25_2 (MULP_00134), fadE2_1 (MULP_00141), fadE1 (MULP_00308), fadE2 (MULP_00360), fadE4 (MULP_00488), fadE12_3 (MULP_01605), fadE23 (MULP_01627), MULP_03764, fadE13 (MULP_04749), fadE12_1 (MULP_04964), fadE1_1 (MULP_05541); long-chain-acyl-CoA dehydrogenase: fadE20 (MULP_02156).
2) trans-Hexadec-2-enoyl-CoA <=> (S)-3-Hydroxyhexadecanoyl-CoA. (S)-3-Hydroxyhexadecanoyl-CoA <=> trans-Hexadec-2-enoyl-CoA + H2O (R04738, EC 4.2.1.17). Catalysed by enoyl-CoA hydratase: echA17 (MULP_01816), MULP_03330, echA8 (MULP_04611); 3-hydroxyacyl-CoA dehydrogenase / enoyl-CoA hydratase / 3-hydroxybutyryl-CoA epimerase: fadB (MULP_04892).
3) (S)-3-Hydroxyhexadecanoyl-CoA <=> 3-Oxopalmitoyl-CoA. (S)-3-Hydroxyhexadecanoyl-CoA + NAD+ <=> 3-Oxopalmitoyl-CoA + NADH + H+ (R04737, EC 1.1.1.35). Catalysed by 3-hydroxyacyl-CoA dehydrogenase / enoyl-CoA hydratase / 3-hydroxybutyryl-CoA epimerase: fadB.
4) 3-Oxopalmitoyl-CoA <=> Tetradecanoyl-CoA + Acetyl-CoA. Tetradecanoyl-CoA + Acetyl-CoA <=> CoA + 3-Oxopalmitoyl-CoA (R03991, EC 2.3.1.16). Catalysed by acetyl-CoA acyltransferase: fadA5 (MULP_05285), fadA6_1 (MULP_05303), ltp1_1 (MULP_00127), fadA6_4 (MULP_01485), ltp1 (MULP_02089), fadA6_3 (MULP_04516), fadA6_2 (MULP_04963), MULP_05018.
5) Tetradecanoyl-CoA => trans-Tetradec-2-enoyl-CoA. Tetradecanoyl-CoA + FAD <=> trans-Tetradec-2-enoyl-CoA + FADH2 (R03990, EC 1.3.3.6, 1.3.8.7, 1.3.8.8). Catalysed by acyl-CoA oxidase: MULP_03874; acyl-CoA dehydrogenase: fadE25_2, fadE2_1, fadE1, fadE2, fadE4, fadE12_3, fadE23, MULP_03764, fadE13, fadE12_1, fadE1_1; long-chain-acyl-CoA dehydrogenase: fadE20.
6) trans-Tetradec-2-enoyl-CoA <=> (S)-3-Hydroxytetradecanoyl-CoA. (S)-3-Hydroxytetradecanoyl-CoA <=> trans-Tetradec-2-enoyl-CoA + H2O (R04740, EC 4.2.1.17). Catalysed by enoyl-CoA hydratase: echA17, MULP_03330, echA8; 3-hydroxyacyl-CoA dehydrogenase / enoyl-CoA hydratase / 3-hydroxybutyryl-CoA epimerase: fadB.
7) (S)-3-Hydroxytetradecanoyl-CoA <=> 3-Oxotetradecanoyl-CoA. (S)-3-Hydroxytetradecanoyl-CoA + NAD+ <=> 3-Oxotetradecanoyl-CoA + NADH (R04739, EC 1.1.1.35). Catalysed by 3-hydroxyacyl-CoA dehydrogenase / enoyl-CoA hydratase / 3-hydroxybutyryl-CoA epimerase: fadB.
8) 3-Oxotetradecanoyl-CoA <=> Lauroyl-CoA + Acetyl-CoA. Lauroyl-CoA + Acetyl-CoA <=> CoA + 3-Oxotetradecanoyl-CoA (R03858, EC 2.3.1.16). Catalysed by acetyl-CoA acyltransferase: fadA5, fadA6_1, ltp1_1, fadA6_4, ltp1, fadA6_3, fadA6_2, MULP_05018.
9) Lauroyl-CoA => 2-trans-Dodecenoyl-CoA. Lauroyl-CoA + FAD <=> 2-trans-Dodecenoyl-CoA + FADH2 (R03857, EC 1.3.3.6, 1.3.8.7, 1.3.8.8). Catalysed by acyl-CoA oxidase: MULP_03874; acyl-CoA dehydrogenase: fadE25_2, fadE2_1, fadE1, fadE2, fadE4, fadE12_3, fadE23, MULP_03764, fadE13, fadE12_1, fadE1_1; long-chain-acyl-CoA dehydrogenase: fadE20.
10) 2-trans-Dodecenoyl-CoA <=> (S)-3-Hydroxydodecanoyl-CoA. (S)-3-Hydroxydodecanoyl-CoA <=> 2-trans-Dodecenoyl-CoA + H2O (R04170, EC 4.2.1.17). Catalysed by enoyl-CoA hydratase: echA17, MULP_03330, echA8; 3-hydroxyacyl-CoA dehydrogenase / enoyl-CoA hydratase / 3-hydroxybutyryl-CoA epimerase: fadB.
11) (S)-3-Hydroxydodecanoyl-CoA <=> 3-Oxododecanoyl-CoA. (S)-3-Hydroxydodecanoyl-CoA + NAD+ <=> 3-Oxododecanoyl-CoA + NADH + H+ (R04741, EC 1.1.1.35). Catalysed by 3-hydroxyacyl-CoA dehydrogenase / enoyl-CoA hydratase / 3-hydroxybutyryl-CoA epimerase: fadB.
12) 3-Oxododecanoyl-CoA <=> Decanoyl-CoA + Acetyl-CoA. Decanoyl-CoA + Acetyl-CoA <=> CoA + 3-Oxododecanoyl-CoA (R04742, EC 2.3.1.16). Catalysed by acetyl-CoA acyltransferase: fadA5, fadA6_1, ltp1_1, fadA6_4, ltp1, fadA6_3, fadA6_2, MULP_05018.
13) Decanoyl-CoA => trans-Dec-2-enoyl-CoA. Decanoyl-CoA + FAD <=> trans-Dec-2-enoyl-CoA + FADH2 (R04754, EC 1.3.3.6, 1.3.8.7, 1.3.8.8). Catalysed by acyl-CoA oxidase: MULP_03874; acyl-CoA dehydrogenase: fadE25_2, fadE2_1, fadE1, fadE2, fadE4, fadE12_3, fadE23, MULP_03764, fadE13, fadE12_1, fadE1_1; long-chain-acyl-CoA dehydrogenase: fadE20.
14) trans-Dec-2-enoyl-CoA <=> (S)-Hydroxydecanoyl-CoA. (S)-Hydroxydecanoyl-CoA <=> trans-Dec-2-enoyl-CoA + H2O (R04744, EC 4.2.1.17). Catalysed by enoyl-CoA hydratase: echA17, MULP_03330, echA8; 3-hydroxyacyl-CoA dehydrogenase / enoyl-CoA hydratase / 3-hydroxybutyryl-CoA epimerase: fadB.
15) (S)-Hydroxydecanoyl-CoA <=> 3-Oxodecanoyl-CoA. Reaction R04743. No gene is listed for this step.
16) 3-Oxodecanoyl-CoA <=> Octanoyl-CoA + Acetyl-CoA. Octanoyl-CoA + Acetyl-CoA <=> CoA + 3-Oxodecanoyl-CoA (R03778, EC 2.3.1.16). Catalysed by acetyl-CoA acyltransferase: fadA5, fadA6_1, ltp1_1, fadA6_4, ltp1, fadA6_3, fadA6_2, MULP_05018.
17) Octanoyl-CoA => trans-Oct-2-enoyl-CoA. Octanoyl-CoA + FAD <=> trans-Oct-2-enoyl-CoA + FADH2 (R03777, EC 1.3.3.6, 1.3.8.7, 1.3.8.8). Catalysed by acyl-CoA oxidase: MULP_03874; acyl-CoA dehydrogenase: fadE25_2, fadE2_1, fadE1, fadE2, fadE4, fadE12_3, fadE23, MULP_03764, fadE13, fadE12_1, fadE1_1; long-chain-acyl-CoA dehydrogenase: fadE20.
18) trans-Oct-2-enoyl-CoA <=> (S)-3-Hydroxyoctanoyl-CoA. (S)-3-Hydroxyoctanoyl-CoA <=> trans-Oct-2-enoyl-CoA + H2O (R04746, EC 4.2.1.17). Catalysed by enoyl-CoA hydratase: echA17, MULP_03330, echA8; 3-hydroxyacyl-CoA dehydrogenase / enoyl-CoA hydratase / 3-hydroxybutyryl-CoA epimerase: fadB.
19) (S)-3-Hydroxyoctanoyl-CoA <=> 3-Oxooctanoyl-CoA. (S)-3-Hydroxyoctanoyl-CoA + NAD+ <=> 3-Oxooctanoyl-CoA + NADH + H+ (R04745, EC 1.1.1.35). Catalysed by 3-hydroxyacyl-CoA dehydrogenase / enoyl-CoA hydratase / 3-hydroxybutyryl-CoA epimerase: fadB.
20) 3-Oxooctanoyl-CoA <=> Hexanoyl-CoA + Acetyl-CoA. Hexanoyl-CoA + Acetyl-CoA <=> CoA + 3-Oxooctanoyl-CoA (R04747, EC 2.3.1.16). Catalysed by acetyl-CoA acyltransferase: fadA5, fadA6_1, ltp1_1, fadA6_4, ltp1, fadA6_3, fadA6_2, MULP_05018.
21) Hexanoyl-CoA => trans-Hex-2-enoyl-CoA. Hexanoyl-CoA + FAD <=> trans-Hex-2-enoyl-CoA + FADH2 (R04751, EC 1.3.3.6, 1.3.8.7, 1.3.8.8). Catalysed by acyl-CoA oxidase: MULP_03874; acyl-CoA dehydrogenase: fadE25_2, fadE2_1, fadE1, fadE2, fadE4, fadE12_3, fadE23, MULP_03764, fadE13, fadE12_1, fadE1_1; long-chain-acyl-CoA dehydrogenase: fadE20.
22) trans-Hex-2-enoyl-CoA <=> (S)-Hydroxyhexanoyl-CoA. (S)-Hydroxyhexanoyl-CoA <=> trans-Hex-2-enoyl-CoA + H2O (R04749, EC 4.2.1.17). Catalysed by enoyl-CoA hydratase: echA17, MULP_03330, echA8; 3-hydroxyacyl-CoA dehydrogenase / enoyl-CoA hydratase / 3-hydroxybutyryl-CoA epimerase: fadB.
23) (S)-Hydroxyhexanoyl-CoA <=> 3-Oxohexanoyl-CoA. (S)-Hydroxyhexanoyl-CoA + NAD+ <=> 3-Oxohexanoyl-CoA + NADH + H+ (R04748, EC 1.1.1.35). Catalysed by 3-hydroxyacyl-CoA dehydrogenase / enoyl-CoA hydratase / 3-hydroxybutyryl-CoA epimerase: fadB.
24) 3-Oxohexanoyl-CoA <=> Butanoyl-CoA + Acetyl-CoA. Acetyl-CoA + Butanoyl-CoA <=> CoA + 3-Oxohexanoyl-CoA (R01177, EC 2.3.1.16, 2.3.1.9). Catalysed by acetyl-CoA C-acetyltransferase: fadA2 (MULP_00505), MULP_02501, MULP_04197, fadA4 (MULP_04240), fadA3 (MULP_04608), MULP_04762, fadA (MULP_04893), ltp3 (MULP_05256), fadA5, fadA6_1; acetyl-CoA acyltransferase: fadA5, fadA6_1, ltp1_1, fadA6_4, ltp1, fadA6_3, fadA6_2, MULP_05018.
25) Butanoyl-CoA <=> Crotonoyl-CoA. Butanoyl-CoA + FAD <=> FADH2 + Crotonoyl-CoA (R01175, EC 1.3.3.6, 1.3.8.7). Catalysed by acyl-CoA oxidase: MULP_03874; acyl-CoA dehydrogenase: fadE25_2, fadE2_1, fadE1, fadE2, fadE4, fadE12_3, fadE23, MULP_03764, fadE13, fadE12_1, fadE1_1.
26) Crotonoyl-CoA <=> (S)-3-Hydroxybutanoyl-CoA. (S)-3-Hydroxybutanoyl-CoA <=> Crotonoyl-CoA + H2O (R03026, EC 4.2.1.17). Catalysed by enoyl-CoA hydratase: echA17, MULP_03330, echA8; 3-hydroxyacyl-CoA dehydrogenase / enoyl-CoA hydratase / 3-hydroxybutyryl-CoA epimerase: fadB.
27) (S)-3-Hydroxybutanoyl-CoA <=> Acetoacetyl-CoA. (S)-3-Hydroxybutanoyl-CoA + NAD+ <=> Acetoacetyl-CoA + NADH + H+ (R01975, EC 1.1.1.35). Catalysed by 3-hydroxyacyl-CoA dehydrogenase / enoyl-CoA hydratase / 3-hydroxybutyryl-CoA epimerase: fadB.
28) Acetoacetyl-CoA <=> Acetyl-CoA. 2 Acetyl-CoA <=> CoA + Acetoacetyl-CoA (R00238, EC 2.3.1.16, 2.3.1.9). Catalysed by acetyl-CoA C-acetyltransferase: fadA2, MULP_02501, MULP_04197, fadA4, fadA3, MULP_04762, fadA, ltp3, fadA5, fadA6_1; acetyl-CoA acyltransferase: fadA5, fadA6_1, ltp1_1, fadA6_4, ltp1, fadA6_3, fadA6_2, MULP_05018.

## Reaction sequence 3
1) Acetyl-CoA => Malonyl-CoA. ATP + Acetyl-CoA + HCO3- <=> ADP + Orthophosphate + Malonyl-CoA (R00742, EC 6.4.1.2). Catalysed by acetyl-CoA/propionyl-CoA/long-chain acyl-CoA carboxylase, biotin carboxylase, biotin carboxyl carrier protein: accA3 (MULP_01411); acetyl-CoA/propionyl-CoA carboxylase carboxyl transferase subunit: accD6 (MULP_03601).
2) Malonyl-CoA => Malonyl-[acyl-carrier protein]. Malonyl-CoA + Acyl-carrier protein <=> CoA + Malonyl-[acyl-carrier protein] (R01626, EC 2.3.1.39, 2.3.1.-). Catalysed by [acyl-carrier-protein] S-malonyltransferase: fabD2 (MULP_01105), fabD (MULP_03597); fatty acid synthase, bacteria type: fas.
3) From the substrate of step 1: Acetyl-CoA => Acetyl-[acyl-carrier protein]. Acetyl-CoA + Acyl-carrier protein <=> CoA + Acetyl-[acyl-carrier protein] (R01624, EC 2.3.1.-). Catalysed by fatty acid synthase, bacteria type: fas.
4) Acetyl-[acyl-carrier protein] + Malonyl-[acyl-carrier protein] => Acetoacetyl-[acp]. Reaction R04355 (fas), as in step 1 of reaction sequence 1.
- Alternative to steps 3-4: Acetyl-CoA + Malonyl-[acyl-carrier protein] => Acetoacetyl-[acp]. Acetyl-CoA + Malonyl-[acyl-carrier protein] <=> Acetoacetyl-[acp] + CoA + CO2 (R10707, EC 2.3.1.180). Catalysed by 3-oxoacyl-[acyl-carrier-protein] synthase III: MULP_03723, MULP_03724, MULP_070.

## Further reactions
- (6Z,9Z,12Z,15Z,18Z,21Z)-Tetracosahexaenoyl-CoA => (2E,6Z,9Z,12Z,15Z,18Z,21Z)-Tetracosaheptaenoyl-CoA. (6Z,9Z,12Z,15Z,18Z,21Z)-Tetracosahexaenoyl-CoA + Oxygen <=> (2E,6Z,9Z,12Z,15Z,18Z,21Z)-Tetracosaheptaenoyl-CoA + Hydrogen peroxide (R07934, EC 1.3.3.6). Catalysed by acyl-CoA oxidase: MULP_03874.
- (6Z,9Z,12Z,15Z,18Z)-Tetracosapentaenoyl-CoA => (2E,6Z,9Z,12Z,15Z,18Z)-Tetracosahexaenoyl-CoA. (6Z,9Z,12Z,15Z,18Z)-Tetracosapentaenoyl-CoA + Oxygen <=> (2E,6Z,9Z,12Z,15Z,18Z)-Tetracosahexaenoyl-CoA + Hydrogen peroxide (R07950, EC 1.3.3.6). Catalysed by acyl-CoA oxidase: MULP_03874.
- Hexadecanoic acid => Palmitoyl-CoA. ATP + Hexadecanoic acid + CoA <=> AMP + Palmitoyl-CoA + Diphosphate (R01280, EC 6.2.1.3). Catalysed by long-chain-fatty-acid---CoA ligase: MULP_01750, fadD11_1 (MULP_03082), fadD15 (MULP_03460), MULP_04189, MULP_05023, fadD15_1 (MULP_05592).
- Hexadecanoyl-[acp] => 3-Oxostearoyl-[acp]. Hexadecanoyl-[acp] + Malonyl-[acyl-carrier protein] <=> 3-Oxostearoyl-[acp] + Acyl-carrier protein + CO2 (R07762, EC 2.3.1.-). Catalysed by fatty acid synthase, bacteria type: fas.
- 3-Oxostearoyl-[acp] => (3R)-3-Hydroxyoctadecanoyl-[acyl-carrier protein]. 3-Oxostearoyl-[acp] + NADPH + H+ <=> (3R)-3-Hydroxyoctadecanoyl-[acyl-carrier protein] + NADP+ (R07763, EC 1.1.1.100, 2.3.1.-). Catalysed by 3-oxoacyl-[acyl-carrier protein] reductase: fabG4, MULP_01700, MULP_02370, MULP_04198, MULP_04984, MULP_05306, MULP_05580; fatty acid synthase, bacteria type: fas.
- (3R)-3-Hydroxyoctadecanoyl-[acyl-carrier protein] => (2E)-Octadecenoyl-[acp]. (3R)-3-Hydroxyoctadecanoyl-[acyl-carrier protein] <=> (2E)-Octadecenoyl-[acp] + H2O (R07764, EC 2.3.1.-). Catalysed by fatty acid synthase, bacteria type: fas.
- (2E)-Octadecenoyl-[acp] => Octadecanoyl-[acyl-carrier protein]. (2E)-Octadecenoyl-[acp] + NADH + H+ <=> Octadecanoyl-[acyl-carrier protein] + NAD+ (R07765, EC 2.3.1.-). Catalysed by fatty acid synthase, bacteria type: fas.
- Links Octadecanoyl-[acyl-carrier protein] and Oleoyl-[acyl-carrier protein]. Octadecanoyl-[acyl-carrier protein] + 2 Reduced ferredoxin + Oxygen + 2 H+ <=> Oleoyl-[acyl-carrier protein] + 2 Oxidized ferredoxin + 2 H2O (R03370, EC 1.14.19.2). Catalysed by acyl-[acyl-carrier protein] desaturase: desA1_1 (MULP_03954), desA1 (MULP_05089); acyl-[acyl-carrier protein] desaturase: desA2 (MULP_03579), desA2_1 (MULP_04589).
- Hexadecanoyl-[acp] => Palmitoyl-CoA. Hexadecanoyl-[acp] + CoA <=> Palmitoyl-CoA + Acyl-carrier protein (R10700, EC 2.3.1.-). Catalysed by fatty acid synthase, bacteria type: fas.
- Links Stearoyl-CoA and Oleoyl-CoA. Stearoyl-CoA + NADPH + H+ + Oxygen <=> Oleoyl-CoA + NADP+ + 2 H2O (R12048, EC 1.14.19.-). Catalysed by NADPH-dependent stearoyl-CoA 9-desaturase: desA3_2 (MULP_00313), desA3 (MULP_01483), desA3_1 (MULP_01484).
- L-Palmitoylcarnitine => Palmitoyl-CoA. Palmitoyl-CoA + L-Carnitine <=> CoA + L-Palmitoylcarnitine (R01923, EC 2.3.1.21). Catalysed by carnitine O-palmitoyltransferase 1, muscle isoform: MULP_00690.

Name of this pathway: Fatty acid metabolism - Mycobacterium liflandii
KEGG pathway mli01212
Class: Pathway map

## Modules complete in this genome
- beta-Oxidation, acyl-CoA synthesis (M00086)
- Fatty acid biosynthesis, initiation (M00082)
- Fatty acid biosynthesis, elongation (M00083)
- beta-Oxidation (M00087)
